Squalene and cholesterol synthesis in an organism or community that the file does not name
Subsystem of Skeletal Muscle ['T3(81438)'] (ACabbia/tissueModels-distance), a genome-scale metabolic model of an organism or community that the file does not name. It holds 4 reactions and 4 genes.
The model file names no subsystems; reactions are grouped by the subsystem or pathway that their identifiers have in BiGG, VMH, KEGG or MetaCyc, so a group may be only a fragment of its pathway.

reaction | equation | compartment | EC | gene rule | PMID
Desmosterol reductase | desmosterol + H+ + NADPH(4-) => cholesterol + NADP(3-) | endoplasmic reticulum | - | HGNC:2859 | -
mevalonate kinase (atp) cytosol | ATP(4-) + (R)-mevalonate => (R)-5-phosphonatomevalonate(3-) + ADP(3-) + H+ | cytoplasm | - | HGNC:7530 | -
phosphomevalonate kinase, cytosol | (R)-5-phosphonatomevalonate(3-) + ATP(4-) => (R)-5-diphosphomevalonic acid + ADP(3-) | cytoplasm | - | HGNC:9141 | -
diphosphomevalonate decarboxylase, cytosol | (R)-5-diphosphomevalonic acid + ATP(4-) => ADP(3-) + CO2 + isopentenyl diphosphate(3-) + phosphate | cytoplasm | - | HGNC:7529 | -